KBase model GCF_000022725.1: Glycolysis / Gluconeogenesis
Organism: Bartonella grahamii as4aup
16 reactions and 16 genes.
The model file names no subsystems; reactions are grouped by the subsystem or pathway that their identifiers have in BiGG, VMH, KEGG or MetaCyc, so a group may be only a fragment of its pathway.

- NAD + Phosphate + Glyceraldehyde3-phosphate ⇌ NADH + H+ + 1,3-Bisphospho-D-glycerate in the cytosol. D-Glyceraldehyde-3-phosphate:NAD+ oxidoreductase(phosphorylating) (EC 1.2.1.12, 1.2.1.59), encoded by BGR_RS08985. KEGG R01061.
- ATP + 3-Phosphoglycerate ⇌ ADP + 1,3-Bisphospho-D-glycerate in the cytosol. ATP:3-phospho-D-glycerate 1-phosphotransferase (EC 2.7.2.3), encoded by BGR_RS08980. KEGG R01512.
- NAD + L-Lactate ⇌ NADH + Pyruvate + H+ in the cytosol. (S)-Lactate:NAD+ oxidoreductase (EC 1.1.1.27), encoded by BGR_RS01405. KEGG R00703.
- ATP + Pyruvate ⇌ ADP + Phosphoenolpyruvate + H+ in the cytosol. ATP:pyruvate 2-O-phosphotransferase (EC 2.7.1.40), encoded by BGR_RS09010. KEGG R00200.
- 2-Phospho-D-glycerate ⇌ H2O + Phosphoenolpyruvate in the cytosol. 2-phospho-D-glycerate hydro-lyase (phosphoenolpyruvate-forming) (EC 4.2.1.11), encoded by BGR_RS03135. KEGG R00658.
- Pyruvate + TPP + H+ → CO2 + 2-Hydroxyethyl-ThPP in the cytosol. pyruvate:thiamin diphosphate acetaldehydetransferase (decarboxylating) (EC 1.2.4.1, 2.2.1.6, 4.1.1.1), encoded by BGR_RS06555 or (BGR_RS03155 and BGR_RS03160). KEGG R00014.
- Lipoamide + 2-Hydroxyethyl-ThPP ⇌ TPP + S-Acetyldihydrolipoamide in the cytosol. 2-(alpha-Hydroxyethyl)thiamine diphosphate:lipoamide (EC 1.2.4.1), encoded by BGR_RS03155 and BGR_RS03160. KEGG R03270.
- Acetyl-CoA + Dihydrolipoamide ⇌ CoA + S-Acetyldihydrolipoamide in the cytosol. acetyl-CoA:enzyme N6-(dihydrolipoyl)lysine S-acetyltransferase (EC 2.3.1.12), encoded by BGR_RS03165. KEGG R02569.
- Glyceraldehyde3-phosphate ⇌ Glycerone-phosphate in the cytosol. D-glyceraldehyde-3-phosphate aldose-ketose-isomerase (EC 5.3.1.1), encoded by BGR_RS03115. KEGG R01015.
- 2-Phospho-D-glycerate ⇌ 3-Phosphoglycerate in the cytosol. 2-Phospho-D-glycerate 2,3-phosphomutase (EC 5.4.2.1, 5.4.2.11, 5.4.2.12), encoded by BGR_RS04475. KEGG R01518.
- NAD + Ethanol ⇌ NADH + H+ + Acetaldehyde in the cytosol. Ethanol:NAD+ oxidoreductase (EC 1.1.1.1, 1.1.1.71), encoded by BGR_RS05560. KEGG R00754.
- H2O + NAD + Acetaldehyde → NADH + Acetate + 2 H+ in the cytosol. Acetaldehyde:NAD+ oxidoreductase (EC 1.2.1.3, 1.2.1.5), encoded by BGR_RS01890. KEGG R00710.
- ATP + CoA + Acetate ⇌ PPi + AMP + Acetyl-CoA + H+ in the cytosol. Acetate:CoA ligase (AMP-forming) (EC 6.2.1.1), encoded by BGR_RS09175. KEGG R00235.
- Glucose-1-phosphate ⇌ D-glucose-6-phosphate in the cytosol. alpha-D-Glucose 1-phosphate 1,6-phosphomutase (EC 5.4.2.2, 5.4.2.5), encoded by BGR_RS07245. KEGG R08639.
- D-glucose-6-phosphate ⇌ beta-D-Glucose 6-phosphate in the cytosol. alpha-D-Glucose 6-phosphate ketol-isomerase (EC 5.1.3.15, 5.3.1.9), encoded by BGR_RS00665. KEGG R02739.
- beta-D-Glucose 6-phosphate ⇌ D-fructose-6-phosphate in the cytosol. beta-D-Glucose 6-phosphate ketol-isomerase (EC 5.3.1.9), encoded by BGR_RS00665. KEGG R03321.

Genes: BGR_RS03155, BGR_RS03160, BGR_RS09010, BGR_RS08985, BGR_RS01890, BGR_RS00665, BGR_RS01405, BGR_RS03115, BGR_RS03165, BGR_RS08980, BGR_RS04475, BGR_RS05560, BGR_RS06555, BGR_RS03135, BGR_RS09175, BGR_RS07245